Xylene degradation in Mycobacterium tuberculosis KZN 4207
Subsystem of Path2Models BMID000000141984, a genome-scale metabolic model of Mycobacterium tuberculosis KZN 4207. It holds 5 reactions and 12 genes.
The model assigns no subsystems; reactions are grouped by the KEGG pathway of their KEGG reaction, so a group may be only a fragment of its pathway. Arrows are two-way because the pipeline did not curate directions.

reaction | equation | compartment | EC | gene rule | PMID
R02601 | H2O + 2-Hydroxy-2,4-pentadienoate <=> 4-hydroxy-2-oxopentanoate | intracellular | 4.2.1.-, 4.2.1.80 | TBSG_03602 | -
4-hydroxy-2-oxopentanoate pyruvate-lyase (acetaldehyde-forming) | pyruvate + acetaldehyde <=> 4-hydroxy-2-oxopentanoate | intracellular | 4.1.3.39 | TBSG_03539 or TBSG_03600 or MetaCyc_GH4Y_3581_MONOMER or MetaCyc_GH4Y_3642_MONOMER | -
acetaldehyde:NAD+ oxidoreductase (CoA-acetylating) | H(+) + NADH(2-) + acetyl-CoA(4-) <=> CoA + acetaldehyde + NAD(+) | intracellular | 1.2.1.10 | TBSG_03601 or MetaCyc_GH4Y_153_MONOMER or MetaCyc_GH4Y_229_MONOMER or MetaCyc_GH4Y_469_MONOMER or MetaCyc_GH4Y_797_MONOMER or MetaCyc_GH4Y_1138_MONOMER or MetaCyc_GH4Y_3643_MONOMER | -
R05297 | 2-Hydroxy-cis-hex-2,4-dienoate + H2O <=> 4-hydroxy-2-oxohexanoate | intracellular | 4.2.1.132, 4.2.1.80 | TBSG_03602 | -
R05298 | pyruvate + propanal <=> 4-hydroxy-2-oxohexanoate | intracellular | 4.1.3.-, 4.1.3.39 | TBSG_03539 or TBSG_03600 or MetaCyc_GH4Y_3642_MONOMER | -

Genes: TBSG_03539, TBSG_03600, MetaCyc_GH4Y_3581_MONOMER, MetaCyc_GH4Y_3642_MONOMER, TBSG_03602, TBSG_03601, MetaCyc_GH4Y_153_MONOMER, MetaCyc_GH4Y_229_MONOMER, MetaCyc_GH4Y_469_MONOMER, MetaCyc_GH4Y_797_MONOMER, MetaCyc_GH4Y_1138_MONOMER, MetaCyc_GH4Y_3643_MONOMER